Cardiolipin Biosynthesis CL(13:0/a-15:0/i-19:0/i-19:0) (PW272895)

Organism: Mus musculus
Category: Metabolic
Propagated by homology from PW198404

Summary:
Cardiolipin (CL) is an important component of the inner mitochondrial membrane where it constitutes about 20% of the total lipid composition. It is essential for the optimal function of numerous enzymes that are involved in mitochondrial energy metabolism (Wikipedia). Cardiolipin biosynthesis occurs mainly in the mitochondria, but there also exists an alternative synthesis route for CDP-diacylglycerol that takes place in the endoplasmic reticulum. This second route may supplement this pathway. All membrane-localized enzymes are coloured dark green in the image. First, dihydroxyacetone phosphate (or glycerone phosphate) from glycolysis is used by the cytosolic enzyme glycerol-3-phosphate dehydrogenase [NAD(+)] to synthesize sn-glycerol 3-phosphate. Second, the mitochondrial outer membrane enzyme glycerol-3-phosphate acyltransferase esterifies an acyl-group to the sn-1 position of sn-glycerol 3-phosphate to form 1-acyl-sn-glycerol 3-phosphate (lysophosphatidic acid or LPA). Third, the enzyme 1-acyl-sn-glycerol-3-phosphate acyltransferase converts LPA into phosphatidic acid (PA or 1,2-diacyl-sn-glycerol 3-phosphate) by esterifying an acyl-group to the sn-2 position of the glycerol backbone. PA is then transferred to the inner mitochondrial membrane to continue cardiolipin synthesis. Fourth, magnesium-dependent phosphatidate cytidylyltransferase catalyzes the conversion of PA into CDP-diacylglycerol. Fifth, CDP-diacylglycerol--glycerol-3-phosphate 3-phosphatidyltransferase synthesizes phosphatidylglycerophosphate (PGP). Sixth, phosphatidylglycerophosphatase and protein-tyrosine phosphatase dephosphorylates PGP to form phosphatidylglycerol (PG). Last, cardiolipin synthase catalyzes the synthesis of cardiolipin by transferring a phosphatidyl group from a second CDP-diacylglycerol to PG. It requires a divalent metal cation cofactor.

Reactions among these elements:
1. Dihydroxyacetone phosphate + NADH => Glycerol 3-phosphate + NAD; catalyst: Glycerol-3-phosphate dehydrogenase [NAD(+)], cytoplasmic (Gpd1)

Proteins:
Glycerol-3-phosphate dehydrogenase [NAD(+)], cytoplasmic (Gpd1, P13707); Glycerol-3-phosphate dehydrogenase [NAD(+)], cytoplasmic (Gpd1, Q5DTS5); 1-Acyl-sn-glycerol-3-phosphate acyltransferase epsilon (Agpat5, Q9D1E8); 1-acyl-sn-glycerol-3-phosphate acyltransferase epsilon (Agpat5, Q8CGN6); Phosphatidate cytidylyltransferase 2 (Cds2, Q99L43); Phosphatidate cytidylyltransferase 2 (Cds2, Q6NSU1); CDP-diacylglycerol--glycerol-3-phosphate 3-phosphatidyltransferase, mitochondrial (Pgs1, Q8BHF7); CDP-diacylglycerol--glycerol-3-phosphate 3-phosphatidyltransferase, mitochondrial (Pgs1, Q8R4R7); Phosphatidylglycerophosphatase and protein-tyrosine phosphatase 1 (Ptpmt1, Q66GT5); Phosphatidylglycerophosphatase and protein-tyrosine phosphatase 1 (Ptpmt1, Q9D622); Glycerol-3-phosphate acyltransferase; Cardiolipin synthase

Genes in the diagram:
Gpam, Crls1

Metabolites:
Anteisopentadecanoyl-CoA; CDP-DG(i-19:0/i-19:0); Coenzyme A; Cytidine monophosphate; Cytidine triphosphate; Dihydroxyacetone phosphate; Glycerol 3-phosphate; Hydrogen Ion; NAD; NADH; PG(16:0/16:0); Phosphate; Pyrophosphate; Tridecanoyl-CoA; Water